One subsystem of Path2Models BMID000000141067, a genome-scale metabolic model of Actinoplanes missouriensis (strain ATCC 14538 / DSM 43046 / CBS 188.64 / JCM 3121 / NCIMB 12654 / NBRC 102363 / 431): 1 reaction and 1 gene.
The model assigns no subsystems; reactions are grouped by the KEGG pathway of their KEGG reaction, so a group may be only a fragment of its pathway. Arrows are two-way because the pipeline did not curate directions.

- 2 H2O + gamma-linolenate + an oxidized electron acceptor ⇌ AH2 + linoleate + dioxygen in the intracellular. Linoleoyl-CoA,hydrogen-donor:oxygen oxidoreductase (EC 1.14.19.-, 1.14.19.3), encoded by AMIS_55310.

Subsystem: Linoleic acid metabolism